Nucleotide metabolism - Mycobacteroides saopaulense
KEGG pathway msao01232
Organism: Mycobacteroides saopaulense (Prokaryotes > Bacteria > Actinomycetota > Mycobacteroides)
Projected from a reference pathway through KEGG orthologs, so not all of it need apply to this organism.
Class: Pathway map

Deoxyribonucleotide biosynthesis, ADP/GDP/CDP/UDP => dATP/dGTP/dCTP/dUTP (module M00053, complete in this genome)
1. ADP => dADP. dADP + Thioredoxin disulfide + H2O <=> Thioredoxin + ADP (R02017, EC 1.17.4.1). Catalysed by ribonucleoside-diphosphate reductase alpha chain: MYCSP_15660; ribonucleoside-diphosphate reductase beta chain: MYCSP_15605.
2. dADP <=> dATP. ATP + dADP <=> ADP + dATP (R01137, EC 2.7.4.6). Catalysed by nucleoside-diphosphate kinase: MYCSP_07265.
3. New starting compound: GDP => dGDP. dGDP + Thioredoxin disulfide + H2O <=> GDP + Thioredoxin (R02019, EC 1.17.4.1). Catalysed by ribonucleoside-diphosphate reductase alpha chain: MYCSP_15660; ribonucleoside-diphosphate reductase beta chain: MYCSP_15605.
4. dGDP <=> dGTP. ATP + dGDP <=> ADP + dGTP (R01857, EC 2.7.4.6). Catalysed by nucleoside-diphosphate kinase: MYCSP_07265.
5. New starting compound: CDP => dCDP. dCDP + Thioredoxin disulfide + H2O <=> Thioredoxin + CDP (R02024, EC 1.17.4.1). Catalysed by ribonucleoside-diphosphate reductase alpha chain: MYCSP_15660; ribonucleoside-diphosphate reductase beta chain: MYCSP_15605.
6. dCDP <=> dCTP. ATP + dCDP <=> ADP + dCTP (R02326, EC 2.7.4.6). Catalysed by nucleoside-diphosphate kinase: MYCSP_07265.
7. New starting compound: UDP <=> dUDP. dUDP + Thioredoxin disulfide + H2O <=> Thioredoxin + UDP (R02018, EC 1.17.4.1). Catalysed by ribonucleoside-diphosphate reductase alpha chain: MYCSP_15660; ribonucleoside-diphosphate reductase beta chain: MYCSP_15605.
8. dUDP <=> dUTP. ATP + dUDP <=> ADP + dUTP (R02331, EC 2.7.4.6). Catalysed by nucleoside-diphosphate kinase: MYCSP_07265.

Pyrimidine deoxyribonucleotide biosynthesis, UDP => dTTP (module M00938, complete in this genome)
1. UDP <=> dUDP. Reaction R02018 (MYCSP_15660, MYCSP_15605), as in step 7 of module M00053.
2. dUDP <=> dUTP. Reaction R02331 (MYCSP_07265), as in step 8 of module M00053.
3. dUTP => dUMP. dUTP + H2O <=> dUMP + Diphosphate (R02100, EC 3.6.1.23). Catalysed by dUTP diphosphatase: MYCSP_13560.
4. dUMP => dTMP. dUMP + 5,10-Methylenetetrahydrofolate <=> Dihydrofolate + dTMP (R02101, EC 2.1.1.45). Catalysed by thymidylate synthase: MYCSP_13995. Alternatively: 5,10-Methylenetetrahydrofolate + dUMP + NADPH + H+ <=> Tetrahydrofolate + dTMP + NADP+ (R06613, EC 2.1.1.148). Catalysed by thymidylate synthase (FAD): thyX (MYCSP_13970).
5. dTMP => dTDP. ATP + dTMP <=> ADP + dTDP (R02094, EC 2.7.4.9). Catalysed by dTMP kinase: MYCSP_16525.
6. dTDP <=> dTTP. ATP + dTDP <=> ADP + dTTP (R02093, EC 2.7.4.6). Catalysed by nucleoside-diphosphate kinase: MYCSP_07265.

Guanine ribonucleotide biosynthesis, IMP => GDP,GTP (module M00050, complete in this genome)
1. IMP => Xanthosine 5'-phosphate. IMP + NAD+ + H2O <=> Xanthosine 5'-phosphate + NADH + H+ (R01130, EC 1.1.1.205). Catalysed by IMP dehydrogenase: MYCSP_17170, MYCSP_17175.
2. Xanthosine 5'-phosphate => GMP. ATP + Xanthosine 5'-phosphate + Ammonia <=> AMP + Diphosphate + GMP (R01230, EC 6.3.5.2). Catalysed by GMP synthase (glutamine-hydrolysing): MYCSP_17160. Alternatively: ATP + Xanthosine 5'-phosphate + L-Glutamine + H2O <=> AMP + Diphosphate + GMP + L-Glutamate (R01231, EC 6.3.5.2). Catalysed by GMP synthase (glutamine-hydrolysing): MYCSP_17160.
3. GMP <=> GDP. ATP + GMP <=> ADP + GDP (R00332, EC 2.7.4.8). Catalysed by guanylate kinase: MYCSP_12585.
4. GDP <=> GTP. ATP + GDP <=> ADP + GTP (R00330, EC 2.7.4.6). Catalysed by nucleoside-diphosphate kinase: MYCSP_07265.

Pyrimidine ribonucleotide biosynthesis, UMP => UDP/UTP,CDP/CTP (module M00052, complete in this genome)
1. UMP <=> UDP. ATP + UMP <=> ADP + UDP (R00158, EC 2.7.4.22). Catalysed by uridylate kinase: pyrH (MYCSP_14520).
2. UDP <=> UTP. ATP + UDP <=> ADP + UTP (R00156, EC 2.7.4.6). Catalysed by nucleoside-diphosphate kinase: MYCSP_07265.
3. UTP => CTP. ATP + UTP + Ammonia <=> ADP + Orthophosphate + CTP (R00571, EC 6.3.4.2). Catalysed by CTP synthase: MYCSP_11120. Alternatively: ATP + UTP + L-Glutamine + H2O <=> ADP + Orthophosphate + CTP + L-Glutamate (R00573, EC 6.3.4.2). Catalysed by CTP synthase: MYCSP_11120.
4. CTP <=> CDP. ATP + CDP <=> ADP + CTP (R00570, EC 2.7.4.6). Catalysed by nucleoside-diphosphate kinase: MYCSP_07265.

Adenine ribonucleotide biosynthesis, IMP => ADP,ATP (module M00049, complete in this genome)
1. IMP => N6-(1,2-Dicarboxyethyl)-AMP. GTP + IMP + L-Aspartate <=> GDP + Orthophosphate + N6-(1,2-Dicarboxyethyl)-AMP (R01135, EC 6.3.4.4). Catalysed by adenylosuccinate synthase: MYCSP_19935.
2. N6-(1,2-Dicarboxyethyl)-AMP => AMP. N6-(1,2-Dicarboxyethyl)-AMP <=> Fumarate + AMP (R01083, EC 4.3.2.2). Catalysed by adenylosuccinate lyase: MYCSP_02985.
3. AMP <=> ADP. ATP + AMP <=> 2 ADP (R00127, EC 2.7.4.3). Catalysed by adenylate kinase: MYCSP_17465.
4. ADP <=> ATP. ATP + NDP <=> ADP + Nucleoside triphosphate (R00331, EC 2.7.4.6). Catalysed by nucleoside-diphosphate kinase: MYCSP_07265.

Guanine ribonucleotide degradation, GMP => Urate (module M00959, partly present)
1. GMP => Guanosine. Reaction R01227. No gene is listed for this step.
2. Guanosine <=> Guanine. Guanosine + Orthophosphate <=> Guanine + alpha-D-Ribose 1-phosphate (R02147, EC 2.4.2.1). Catalysed by purine-nucleoside phosphorylase: MYCSP_16865; purine-nucleoside/S-methyl-5'-thioadenosine phosphorylase / adenosine deaminase: MYCSP_08840.
3. Guanine => Xanthine. Guanine + H2O <=> Xanthine + Ammonia (R01676, EC 3.5.4.3). Catalysed by guanine deaminase: MYCSP_13250.
4. Xanthine => Urate. Reaction R02103 or R02107. No gene is listed for this step.

Further reactions
  Adenosine => Inosine. Adenosine + H2O <=> Inosine + Ammonia (R01560, EC 3.5.4.4). Catalysed by adenosine deaminase: MYCSP_16925; purine-nucleoside/S-methyl-5'-thioadenosine phosphorylase / adenosine deaminase: MYCSP_08840.
  Inosine <=> Hypoxanthine. Inosine + Orthophosphate <=> Hypoxanthine + alpha-D-Ribose 1-phosphate (R01863, EC 2.4.2.1). Catalysed by purine-nucleoside phosphorylase: MYCSP_16865; purine-nucleoside/S-methyl-5'-thioadenosine phosphorylase / adenosine deaminase: MYCSP_08840.
  Adenine <=> AMP. AMP + Diphosphate <=> Adenine + 5-Phospho-alpha-D-ribose 1-diphosphate (R00190, EC 2.4.2.7). Catalysed by adenine phosphoribosyltransferase: MYCSP_12940.
  Hypoxanthine => IMP. IMP + Diphosphate <=> Hypoxanthine + 5-Phospho-alpha-D-ribose 1-diphosphate (R01132, EC 2.4.2.8). Catalysed by hypoxanthine phosphoribosyltransferase: MYCSP_02200.
  GMP => IMP. IMP + Ammonia + NADP+ <=> GMP + NADPH + H+ (R01134, EC 1.7.1.7). Catalysed by GMP reductase: MYCSP_10920.
  dGTP => Deoxyguanosine. dGTP + H2O <=> Deoxyguanosine + Triphosphate (R01856, EC 3.1.5.1). Catalysed by dGTPase: MYCSP_07775.
  Deoxyguanosine <=> Guanine. Deoxyguanosine + Orthophosphate <=> Guanine + 2-Deoxy-D-ribose 1-phosphate (R01969, EC 2.4.2.1). Catalysed by purine-nucleoside phosphorylase: MYCSP_16865.
  Guanine => GMP. GMP + Diphosphate <=> Guanine + 5-Phospho-alpha-D-ribose 1-diphosphate (R01229, EC 2.4.2.8). Catalysed by hypoxanthine phosphoribosyltransferase: MYCSP_02200.
  dGMP <=> dGDP. ATP + dGMP <=> ADP + dGDP (R02090, EC 2.7.4.8). Catalysed by guanylate kinase: MYCSP_12585.
  Uracil => UMP. UMP + Diphosphate <=> Uracil + 5-Phospho-alpha-D-ribose 1-diphosphate (R00966, EC 2.4.2.9). Catalysed by uracil phosphoribosyltransferase: MYCSP_16875; pyrimidine operon attenuation protein / uracil phosphoribosyltransferase: MYCSP_12630.
  CMP <=> CDP. ATP + CMP <=> ADP + CDP (R00512, EC 2.7.4.25). Catalysed by CMP/dCMP kinase: MYCSP_11085.
  Cytidine => Uridine. Cytidine + H2O <=> Uridine + Ammonia (R01878, EC 3.5.4.5). Catalysed by cytidine deaminase: MYCSP_16935.
  dUMP => dUDP. ATP + dUMP <=> ADP + dUDP (R02098, EC 2.7.4.9). Catalysed by dTMP kinase: MYCSP_16525.
  dCMP <=> dCDP. ATP + dCMP <=> ADP + dCDP (R01665, EC 2.7.4.25). Catalysed by CMP/dCMP kinase: MYCSP_11085.
  Deoxycytidine => Deoxyuridine. Deoxycytidine + H2O <=> Deoxyuridine + Ammonia (R02485, EC 3.5.4.5). Catalysed by cytidine deaminase: MYCSP_16935.
  dCTP => dUTP. dCTP + H2O <=> dUTP + Ammonia (R02325, EC 3.5.4.13). Catalysed by dCTP deaminase: MYCSP_20220.
  Thymidine <=> Thymine. Thymidine + Orthophosphate <=> Thymine + 2-Deoxy-D-ribose 1-phosphate (R01570, EC 2.4.2.4). Catalysed by thymidine phosphorylase: MYCSP_16930.
  dTTP => dTMP. dTTP + H2O <=> dTMP + Diphosphate (R11323, EC 3.6.1.-). Catalysed by nucleoside triphosphate pyrophosphatase: MYCSP_16705.
  Inosine => Hypoxanthine. Inosine + H2O <=> Hypoxanthine + D-Ribose (R01770, EC 3.2.2.1). Catalysed by purine nucleosidase: MYCSP_17125.
  Adenosine <=> AMP. ATP + Adenosine <=> ADP + AMP (R00185, EC 2.7.1.20). Catalysed by adenosine kinase: MYCSP_08555.
  Adenosine => Adenine. Adenosine + H2O <=> Adenine + D-Ribose (R01245, EC 3.2.2.1). Catalysed by purine nucleosidase: MYCSP_17125.
  Adenosine <=> Adenine. Adenosine + Orthophosphate <=> Adenine + alpha-D-Ribose 1-phosphate (R01561, EC 2.4.2.1). Catalysed by purine-nucleoside phosphorylase: MYCSP_16865; purine-nucleoside/S-methyl-5'-thioadenosine phosphorylase / adenosine deaminase: MYCSP_08840.
  Xanthine => Xanthosine 5'-phosphate. Xanthosine 5'-phosphate + Diphosphate <=> Xanthine + 5-Phospho-alpha-D-ribose 1-diphosphate (R02142, EC 2.4.2.8). Catalysed by hypoxanthine phosphoribosyltransferase: MYCSP_02200.
  Xanthosine => Xanthine. Xanthosine + H2O <=> Xanthine + D-Ribose (R02143, EC 3.2.2.1). Catalysed by purine nucleosidase: MYCSP_17125.
  Xanthosine <=> Xanthine. Xanthosine + Orthophosphate <=> Xanthine + alpha-D-Ribose 1-phosphate (R02297, EC 2.4.2.1). Catalysed by purine-nucleoside phosphorylase: MYCSP_16865.
  UTP => UMP. UTP + H2O <=> UMP + Diphosphate (R00662, EC 3.6.1.-). Catalysed by nucleoside triphosphate pyrophosphatase: MYCSP_16705.
  CTP => CMP. CTP + H2O <=> CMP + Diphosphate (R00515, EC 3.6.1.-). Catalysed by nucleoside triphosphate pyrophosphatase: MYCSP_16705.
  Guanosine => Guanine. Guanosine + H2O <=> Guanine + D-Ribose (R01677, EC 3.2.2.1). Catalysed by purine nucleosidase: MYCSP_17125.
  XTP => Xanthosine 5'-phosphate. XTP + H2O <=> Xanthosine 5'-phosphate + Diphosphate (R02720, EC 3.6.1.66). Catalysed by XTP/dITP diphosphohydrolase: MYCSP_06605.
  dIDP <=> dITP. ATP + dIDP <=> ADP + dITP (R03530, EC 2.7.4.6). Catalysed by nucleoside-diphosphate kinase: MYCSP_07265.
  dITP => 2'-Deoxyinosine 5'-phosphate. dITP + H2O <=> 2'-Deoxyinosine 5'-phosphate + Diphosphate (R03531, EC 3.6.1.66). Catalysed by XTP/dITP diphosphohydrolase: MYCSP_06605.
  Deoxyinosine <=> Hypoxanthine. Deoxyinosine + Orthophosphate <=> Hypoxanthine + 2-Deoxy-D-ribose 1-phosphate (R02748, EC 2.4.2.1). Catalysed by purine-nucleoside phosphorylase: MYCSP_16865.
  IDP <=> ITP. ATP + IDP <=> ADP + ITP (R00722, EC 2.7.4.6). Catalysed by nucleoside-diphosphate kinase: MYCSP_07265.
  dAMP <=> dADP. ATP + dAMP <=> ADP + dADP (R01547, EC 2.7.4.3). Catalysed by adenylate kinase: MYCSP_17465.
  Deoxyadenosine => Deoxyinosine. Deoxyadenosine + H2O <=> Deoxyinosine + Ammonia (R02556, EC 3.5.4.4). Catalysed by adenosine deaminase: MYCSP_16925.
  Deoxyadenosine <=> Adenine. Deoxyadenosine + Orthophosphate <=> Adenine + 2-Deoxy-D-ribose 1-phosphate (R02557, EC 2.4.2.1). Catalysed by purine-nucleoside phosphorylase: MYCSP_16865.

Modules complete in this genome
  Adenine ribonucleotide biosynthesis, IMP => ADP,ATP (M00049)
  Guanine ribonucleotide biosynthesis, IMP => GDP,GTP (M00050)
  Pyrimidine ribonucleotide biosynthesis, UMP => UDP/UTP,CDP/CTP (M00052)
  Deoxyribonucleotide biosynthesis, ADP/GDP/CDP/UDP => dATP/dGTP/dCTP/dUTP (M00053)
  Pyrimidine deoxyribonucleotide biosynthesis, UDP => dTTP (M00938)
